One subsystem of Microcystis_aeruginosa_NIES-843_net_KBase_model (jackmeersman/ComputationalBiologyResearch), a genome-scale metabolic model of Microcystis aeruginosa: 8 reactions and 7 genes.
The model file names no subsystems; reactions are grouped by the subsystem or pathway that their identifiers have in BiGG, VMH, KEGG or MetaCyc, so a group may be only a fragment of its pathway.

1. maltose glucohydrolase, EC 3.2.1.20
   H2O + Maltose → 2 D-Glucose  (cytosol_0)
   Genes: kb|g.1551.peg.2111

2. Amylomaltase (maltotetraose), EC 2.4.1.25, 2.4.1.8, 3.2.1.20
   Maltose + Maltotetraose ⇌ D-Glucose + Maltopentaose  (cytosol_0)
   Genes: kb|g.1551.peg.4907

3. Amylomaltase (maltopentaose), EC 2.4.1.25, 2.4.1.8, 3.2.1.20
   Maltose + Maltopentaose ⇌ D-Glucose + Maltohexaose  (cytosol_0)
   Genes: kb|g.1551.peg.4907

4. Amylomaltase (maltotriose), EC 2.4.1.25, 2.4.1.8, 3.2.1.20
   Maltose + Amylotriose ⇌ D-Glucose + Maltotetraose  (cytosol_0)
   Genes: kb|g.1551.peg.4907

5. ATP alpha D glucose 1 phosphate adenylyltransferase, EC 2.7.7.27
   ATP + Glucose-1-phosphate ⇌ PPi + ADPglucose  (cytosol_0)
   Genes: kb|g.1551.peg.1649

6. 3 phospho D glyceroyl phosphate alpha D glucose 1 phosphate 6 phosphotransferase, EC 2.7.1.106
   H+ + Glucose-1-phosphate + 1,3-Bisphospho-D-glycerate ⇌ 3-Phosphoglycerate + alpha-D-glucose-1,6-biphosphate  (cytosol_0)
   Genes: kb|g.1551.peg.2878 or kb|g.1551.peg.4738

7. beta-D-Glucose 1-phosphate 1,6-phosphomutase, EC 5.4.2.6
   beta-D-Glucose 1-phosphate ⇌ beta-D-Glucose 6-phosphate  (cytosol_0)
   Genes: ((kb|g.1551.peg.4789)) or ((kb|g.1551.peg.4789))

8. CTP alpha D glucose 1 phosphate cytidylyltransferase, EC 2.7.7.33
   CTP + Glucose-1-phosphate ⇌ PPi + CDP-glucose  (cytosol_0)
   Genes: kb|g.1551.peg.5398

Genes: kb|g.1551.peg.2111, kb|g.1551.peg.4907, kb|g.1551.peg.1649, kb|g.1551.peg.2878, kb|g.1551.peg.4738, kb|g.1551.peg.4789, kb|g.1551.peg.5398

Subsystem: Starch and sucrose metabolism